One subsystem of lane121s003972_bin.2.s (franciscozorrilla/soil_auxo), a genome-scale metabolic model of an organism or community that the file does not name: 6 reactions and 4 genes.
The model file names no subsystems; reactions are grouped by the subsystem or pathway that their identifiers have in BiGG, VMH, KEGG or MetaCyc, so a group may be only a fragment of its pathway.

- 1,5-Diaminopentane + 2-Oxoglutarate → L-Glutamate + H2O + H+ + Piperideine in the cytosol. Cadaverine aminotranferase, no gene assigned.
- 5-Aminopentanoate + 2-Oxoglutarate ⇌ L-Glutamate + 5-Oxopentanoate in the cytosol. 5-aminopentanoate:2-oxoglutarate aminotransferase (EC 2.6.1.48), encoded by NODE_1053_length_1348_cov_1_922109_2.
- H2O + NAD+ + 5-Oxopentanoate ⇌ Glutarate + 2 H+ + NADH in the cytosol. Glutarate-semialdehyde:NAD+ oxidoreductase (EC 1.2.1.20), encoded by NODE_1038_length_1369_cov_2_664861_1.
- ATP + CoA + Glutarate → ADP + Glutaryl-CoA mitochondria + Phosphate in the cytosol. Glutaryl-CoA synthetase (EC 6.2.1.6), encoded by NODE_12_length_10005_cov_2_612309_6.
- FAD + Glutaryl-CoA mitochondria + H+ → Crotonoyl-CoA + CO2 + FADH2 in the cytosol. Glutaryl-CoA dehydrogenase (citosol) (EC 1.3.8.6, 1.3.99.7), no gene assigned.
- 2 H2O + NAD+ + Piperideine → 5-Aminopentanoate + H+ + NADH in the cytosol. Piperideine dehydrogenase (EC 1.5.1), encoded by NODE_49_length_6830_cov_2_700133_5.

Subsystem: Lysine metabolism